One subsystem of Pseudomonas_aeruginosa_F63912_SEED_model (liaochen1988/Source_code_for_Pseudomonas_Metabolomics_Paper), a genome-scale metabolic model of Pseudomonas aeruginosa: 32 reactions and 58 genes.
The model file names no subsystems; reactions are grouped by the subsystem or pathway that their identifiers have in BiGG, VMH, KEGG or MetaCyc, so a group may be only a fragment of its pathway.

- ATP + L-Aspartate <=> ADP + 4-Phospho-L-aspartate in the cytosol_0. ATP:L-aspartate 4-phosphotransferase (EC 2.7.2.4), encoded by fig|287.6618.peg.4608.
- NADPH + H+ + 4-Phospho-L-aspartate => NADP + Phosphate + L-Aspartate4-semialdehyde in the cytosol_0. L-Aspartate-4-semialdehyde:NADP+ oxidoreductase (phosphorylating) (EC 1.2.1.11), encoded by fig|287.6618.peg.1940 or fig|287.6618.peg.1940.
- NAD + L-Homoserine <=> NADH + H+ + L-Aspartate4-semialdehyde in the cytosol_0. L-Homoserine:NAD+ oxidoreductase (EC 1.1.1.3), encoded by fig|287.6618.peg.1319 or fig|287.6618.peg.1319.
- NADP + L-Homoserine <=> NADPH + H+ + L-Aspartate4-semialdehyde in the cytosol_0. L-Homoserine:NADP+ oxidoreductase (EC 1.1.1.3), encoded by fig|287.6618.peg.1319 or fig|287.6618.peg.1319.
- ATP + Glycerate <=> ADP + H+ + 3-Phosphoglycerate in the cytosol_0. ATP:(R)-glycerate 3-phosphotransferase (EC 2.7.1.31), encoded by fig|287.6618.peg.3905 or fig|287.6618.peg.4385 or fig|287.6618.peg.6273.
- NAD + 3-Phosphoglycerate <=> NADH + H+ + 3-Phosphonooxypyruvate in the cytosol_0. 3-Phospho-D-glycerate:NAD+ 2-oxidoreductase (EC 1.1.1.95), encoded by fig|287.6618.peg.327 or fig|287.6618.peg.4107.
- 2-Oxoglutarate + phosphoserine <=> L-Glutamate + 3-Phosphonooxypyruvate in the cytosol_0. 3-Phosphoserine:2-oxoglutarate aminotransferase (EC 2.6.1.52), encoded by fig|287.6618.peg.1893.
- NADP + Glycerate <=> NADPH + H+ + Hydroxypyruvate in the cytosol_0. D-Glycerate:NADP+ 2-oxidoreductase (EC 1.1.1.79, 1.1.1.81), encoded by fig|287.6618.peg.1139 or fig|287.6618.peg.1139.
- NAD + Glycerate <=> NADH + H+ + Hydroxypyruvate in the cytosol_0. D Glycerate NAD 2 oxidoreductase (EC 1.1.1.26, 1.1.1.29, 1.1.1.81), encoded by fig|287.6618.peg.1139 or fig|287.6618.peg.1139 or fig|287.6618.peg.5318 or fig|287.6618.peg.1139.
- ATP + L-Homoserine <=> ADP + H+ + O-Phospho-L-homoserine in the cytosol_0. ATP:L-homoserine O-phosphotransferase (EC 2.7.1.39), encoded by fig|287.6618.peg.3630 or fig|287.6618.peg.6252.
- H2O + O-Phospho-L-homoserine => Phosphate + L-Threonine in the cytosol_0. O phospho L homoserine phosphate lyase adding waterL threonine forming (EC 4.2.3.1, 4.2.99.2), encoded by fig|287.6618.peg.1320.
- L-Threonine => NH3 + 2-Oxobutyrate in the cytosol_0. L threonine ammonia lyase 2 oxobutanoate forming (EC 4.3.1.19), encoded by fig|287.6618.peg.4076 or fig|287.6618.peg.343.
- L-Threonine <=> Glycine + Acetaldehyde in the cytosol_0. L threonine acetaldehyde lyase glycine forming (EC 4.1.2.5), encoded by fig|287.6618.peg.4610 or fig|287.6618.peg.6166.
- H2O + Glycine + 5-10-Methylenetetrahydrofolate <=> L-Serine + Tetrahydrofolate in the cytosol_0. 5,10-Methylenetetrahydrofolate:glycine hydroxymethyltransferase (EC 2.1.2.1), encoded by (fig|287.6618.peg.5290 or fig|287.6618.peg.6168 or fig|287.6618.peg.2789) or fig|287.6618.peg.1508.
- L-Serine => NH3 + Pyruvate in the cytosol_0. L-serine ammonia-lyase (EC 4.2.1.13, 4.3.1.17, 4.3.1.19), encoded by (fig|287.6618.peg.6132 or fig|287.6618.peg.2790) and (fig|287.6618.peg.6132 or fig|287.6618.peg.2790).
- L-Serine + H+ + H2S <=> H2O + L-Cysteine in the cytosol_0. L serine hydro lyase adding hydrogen sulfide L cysteine forming (EC 4.2.1.22), encoded by fig|287.6618.peg.414.
- L-Serine + Indoleglycerol phosphate => H2O + L-Tryptophan + Glyceraldehyde3-phosphate in the cytosol_0. L serine hydro lyase adding 1 C indol 3 ylglycerol 3 phosphate L tryptophan and glyceraldehyde 3 phosphate forming (EC 4.2.1.20), encoded by (fig|287.6618.peg.37 and fig|287.6618.peg.36) or fig|287.6618.peg.5989.
- Tetrahydrofolate + S-Aminomethyldihydrolipoylprotein => NH3 + 5-10-Methylenetetrahydrofolate + Dihydrolipolprotein in the cytosol_0. S aminomethyldihydrolipoylprotein 6S tetrahydrofolate aminomethyltransferase ammonia forming (EC 2.1.2.10), encoded by ((fig|287.6618.peg.5958 or fig|287.6618.peg.2786) and (fig|287.6618.peg.2791 or fig|287.6618.peg.5959)) or fig|287.6618.peg.4567.
- NAD + Dihydrolipolprotein <=> NADH + H+ + Lipoylprotein in the cytosol_0. dihydrolipoylprotein:NAD+ oxidoreductase (EC 1.8.1.4), encoded by fig|287.6618.peg.5538 or ((fig|287.6618.peg.2788 or fig|287.6618.peg.5957 or fig|287.6618.peg.2787) and (fig|287.6618.peg.5958 or fig|287.6618.peg.2786)) or unknown genes and (fig|287.6618.peg.5958 or fig|287.6618.peg.2786)).
- Glycine + H+ + Lipoylprotein => CO2 + S-Aminomethyldihydrolipoylprotein in the cytosol_0. glycine lipoylprotein oxidoreductase decarboxylating and acceptor aminomethylating (EC 1.4.4.2), encoded by fig|287.6618.peg.2788 or fig|287.6618.peg.5957 or fig|287.6618.peg.2787.
- H2O + O2 + Glycine => NH3 + H2O2 + Glyoxalate in the cytosol_0. glycine oxygen oxidoreductase deaminating (EC 1.4.3.19, 1.4.3.2, 1.4.3.3), encoded by fig|287.6618.peg.5231.
- Glycine + L-Arginine <=> Ornithine + Glycocyamine in the cytosol_0. L-Arginine:glycine amidinotransferase (EC 2.1.4.1), encoded by fig|287.6618.peg.2283.
- Glycine + Succinyl-CoA + H+ => CO2 + 5-Aminolevulinate + CoA in the cytosol_0. Succinyl-CoA:glycine C-succinyl-transferase(decarboxylating) (EC 2.3.1.37), encoded by unknown gene.
- H2O + phosphoserine => Phosphate + L-Serine in the cytosol_0. O phospho L serine phosphohydrolase (EC 3.1.3.3), encoded by fig|287.6618.peg.6305 or fig|287.6618.peg.5672 or fig|287.6618.peg.348 or fig|287.6618.peg.1802 or fig|287.6618.peg.4280 or fig|287.6618.peg.6041 or fig|287.6618.peg.3630.
- NADP + Choline <=> NADPH + H+ + Betaine aldehyde in the cytosol_0. rxn12191 (EC 1.1.1.-, 1.1.1.1), encoded by fig|287.6618.peg.4276 or fig|287.6618.peg.5930 or fig|287.6618.peg.2967 or fig|287.6618.peg.3377 or fig|287.6618.peg.3246 or fig|287.6618.peg.6180.
- H2O + NAD + Betaine aldehyde => NADH + 2 H+ + BET in the cytosol_0. p-cumic alcohol:NAD+ oxidoreductase (EC 1.2.1.8), encoded by fig|287.6618.peg.6125.
- H2O + NADP + Betaine aldehyde => NADPH + 2 H+ + BET in the cytosol_0. p-Cumic alcohol:NADP+ oxidoreductase (EC 1.2.1.8), encoded by fig|287.6618.peg.6125.
- NAD + Choline <=> NADH + H+ + Betaine aldehyde in the cytosol_0. choline dehydrogenase (EC 1.1.1.1), encoded by fig|287.6618.peg.6124 or (fig|287.6618.peg.6180 or fig|287.6618.peg.3377 or fig|287.6618.peg.3246 or fig|287.6618.peg.2967 or fig|287.6618.peg.4276 or fig|287.6618.peg.5930).
- H2O + Cystathionine => NH3 + L-Cysteine + 2-Oxobutyrate in the cytosol_0. L cystathionine cysteine lyase deaminating 2 oxobutanoate forming (EC 4.4.1.1), encoded by fig|287.6618.peg.415.
- D-Serine => NH3 + Pyruvate in the cytosol_0. D-serine ammonia-lyase (EC 4.3.1.18), encoded by fig|287.6618.peg.1689.
- H2O + Creatine <=> Urea + Sarcosine in the cytosol_0. Creatine amidinohydrolase (EC 3.5.3.3), encoded by fig|287.6618.peg.3987.
- H2O + O2 + Sarcosine => H2O2 + Glycine + Formaldehyde in the cytosol_0. Sarcosine:oxygen oxidoreductase (demethylating) (EC 1.5.3.1), encoded by fig|287.6618.peg.6169 and fig|287.6618.peg.6171.

Subsystem: Glycine, serine and threonine metabolism